MGYG000316505.gff (ParkinsonLab/ChickenGIT_modeling): glycolysis II (from fructose 6-phosphate)
Organism: an organism or community that the file does not name
34 reactions and 8 genes.

- 2-Phospho-D-glycerate ⇌ H2O + Phosphoenolpyruvate in the cytosol. 2-phospho-D-glycerate hydro-lyase (phosphoenolpyruvate-forming) (EC 4.2.1.11), encoded by MGYG000316505_13_4243_5502.
- H+ + ADP + Phosphoenolpyruvate → ATP + Pyruvate in the cytosol. ATP:pyruvate 2-O-phosphotransferase (EC 2.7.1.40), encoded by MGYG000316505_17_28146_26782.
- H+ + Phosphoenolpyruvate + GDP → Pyruvate + GTP in the cytosol. GTP:pyruvate 2-O-phosphotransferase (EC 2.7.1.40), encoded by MGYG000316505_17_28146_26782.
- H+ + Phosphoenolpyruvate + CDP → Pyruvate + CTP in the cytosol. CTP:pyruvate 2-O-phosphotransferase (EC 2.7.1.40), encoded by MGYG000316505_17_28146_26782.
- CTP + D-fructose-6-phosphate → H+ + CDP + D-fructose-1,6-bisphosphate in the cytosol. CTP:D-fructose-6-phosphate 1-phosphotransferase (EC 2.7.1.11), encoded by MGYG000316505_1_11582_12709.
- D-fructose-1,6-bisphosphate ⇌ Glycerone-phosphate + Glyceraldehyde3-phosphate in the cytosol. D-fructose-1,6-bisphosphate D-glyceraldehyde-3-phosphate-lyase (glycerone-phosphate-forming) (EC 4.1.2.13, 4.1.2.7), encoded by MGYG000316505_4_69305_70234.
- Glyceraldehyde3-phosphate ⇌ Glycerone-phosphate in the cytosol. D-glyceraldehyde-3-phosphate aldose-ketose-isomerase (EC 5.3.1.1), encoded by MGYG000316505_24_22773_22033.
- Sedoheptulose 1,7-bisphosphate ⇌ Glycerone-phosphate + D-Erythrose4-phosphate in the cytosol. Sedoheptulose 1,7-bisphosphate D-glyceraldehyde-3-phosphate-lyase (EC 4.1.2.13, 4.1.2.7), encoded by MGYG000316505_4_69305_70234.
- D-fructose-1-phosphate ⇌ Glycerone-phosphate + D-Glyceraldehyde in the cytosol. D-Fructose 1-phosphate D-glyceraldehyde-3-phosphate-lyase (EC 4.1.2.13, 4.1.2.7), encoded by MGYG000316505_4_69305_70234.
- 1,6-di-O-phosphonato-beta-D-fructofuranose ⇌ Glycerone-phosphate + Glyceraldehyde3-phosphate in the cytosol. beta-D-fructose-1,6-bisphosphate D-glyceraldehyde-3-phosphate-lyase (glycerone-phosphate-forming) (EC 4.1.2.13, 4.1.2.7), encoded by MGYG000316505_4_69305_70234.
- Phosphate + NAD + Glyceraldehyde3-phosphate ⇌ H+ + NADH + 1,3-Bisphospho-D-glycerate in the cytosol. D-Glyceraldehyde-3-phosphate:NAD+ oxidoreductase(phosphorylating) (EC 1.2.1.12), encoded by MGYG000316505_24_25104_24112.
- ATP + 3-Phosphoglycerate ⇌ ADP + 1,3-Bisphospho-D-glycerate in the cytosol. ATP:3-phospho-D-glycerate 1-phosphotransferase (EC 2.7.2.3), encoded by MGYG000316505_24_23982_22801.
- CTP + Sedoheptulose7-phosphate → H+ + CDP + Sedoheptulose 1,7-bisphosphate in the cytosol. CTP:Sedoheptulose 7-phosphate 1-phosphotransferase (EC 2.7.1.11), encoded by MGYG000316505_1_11582_12709.
- CTP + D-Tagatose 6-phosphate → H+ + CDP + D-Tagatose 1,6-biphosphate in the cytosol. CTP:D-Tagatose 6-phosphate 1-phosphotransferase (EC 2.7.1.11), encoded by MGYG000316505_1_11582_12709.
- CTP + 6-O-phosphonato-beta-D-fructofuranose → H+ + CDP + 1,6-di-O-phosphonato-beta-D-fructofuranose in the cytosol. CTP:D-fructose-6-phosphate 1-phosphotransferase (EC 2.7.1.11), encoded by MGYG000316505_1_11582_12709.
- H+ + UDP + Phosphoenolpyruvate → Pyruvate + UTP in the cytosol. UTP:pyruvate 2-O-phosphotransferase (EC 2.7.1.40), encoded by MGYG000316505_17_28146_26782.
- UTP + D-fructose-6-phosphate → H+ + UDP + D-fructose-1,6-bisphosphate in the cytosol. UTP:D-fructose-6-phosphate 1-phosphotransferase (EC 2.7.1.11), encoded by MGYG000316505_1_11582_12709.
- UTP + Sedoheptulose7-phosphate → H+ + UDP + Sedoheptulose 1,7-bisphosphate in the cytosol. UTP:Sedoheptulose 7-phosphate 1-phosphotransferase (EC 2.7.1.11), encoded by MGYG000316505_1_11582_12709.
- UTP + D-Tagatose 6-phosphate → H+ + UDP + D-Tagatose 1,6-biphosphate in the cytosol. UTP:D-Tagatose 6-phosphate 1-phosphotransferase (EC 2.7.1.11), encoded by MGYG000316505_1_11582_12709.
- UTP + 6-O-phosphonato-beta-D-fructofuranose → H+ + UDP + 1,6-di-O-phosphonato-beta-D-fructofuranose in the cytosol. UTP:D-fructose-6-phosphate 1-phosphotransferase (EC 2.7.1.11), encoded by MGYG000316505_1_11582_12709.
- H+ + Phosphoenolpyruvate + IDP → Pyruvate + ITP in the cytosol. ITP:pyruvate 2-O-phosphotransferase (EC 2.7.1.40), encoded by MGYG000316505_17_28146_26782.
- ITP + D-fructose-6-phosphate → H+ + IDP + D-fructose-1,6-bisphosphate in the cytosol. ITP:D-fructose-6-phosphate 1-phosphotransferase (EC 2.7.1.11), encoded by MGYG000316505_1_11582_12709.
- ITP + Sedoheptulose7-phosphate → H+ + IDP + Sedoheptulose 1,7-bisphosphate in the cytosol. ITP:Sedoheptulose 7-phosphate 1-phosphotransferase (EC 2.7.1.11), encoded by MGYG000316505_1_11582_12709.
- ITP + D-Tagatose 6-phosphate → H+ + IDP + D-Tagatose 1,6-biphosphate in the cytosol. ITP:D-Tagatose 6-phosphate 1-phosphotransferase (EC 2.7.1.11), encoded by MGYG000316505_1_11582_12709.
- ITP + 6-O-phosphonato-beta-D-fructofuranose → H+ + IDP + 1,6-di-O-phosphonato-beta-D-fructofuranose in the cytosol. ITP:D-fructose-6-phosphate 1-phosphotransferase (EC 2.7.1.11), encoded by MGYG000316505_1_11582_12709.
- H+ + Phosphoenolpyruvate + dADP → Pyruvate + dATP in the cytosol. dATP:pyruvate 2-O-phosphotransferase (EC 2.7.1.40), encoded by MGYG000316505_17_28146_26782.
- H+ + Phosphoenolpyruvate + dGDP → Pyruvate + dGTP in the cytosol. dGTP:pyruvate 2-O-phosphotransferase (EC 2.7.1.40), encoded by MGYG000316505_17_28146_26782.
- H+ + Phosphoenolpyruvate + NDP → Pyruvate + NTP in the cytosol. NTP:pyruvate O2-phosphotransferase (EC 2.7.1.40), encoded by MGYG000316505_17_28146_26782.
- ATP + D-fructose-6-phosphate → H+ + ADP + D-fructose-1,6-bisphosphate in the cytosol. ATP:D-fructose-6-phosphate 1-phosphotransferase (EC 2.7.1.11), encoded by MGYG000316505_1_11582_12709.
- 2-Phospho-D-glycerate ⇌ 3-Phosphoglycerate in the cytosol. 2-Phospho-D-glycerate 2,3-phosphomutase (EC 5.4.2.12), encoded by MGYG000316505_24_21898_20390.
- ATP + Sedoheptulose7-phosphate → H+ + ADP + Sedoheptulose 1,7-bisphosphate in the cytosol. ATP:Sedoheptulose 7-phosphate 1-phosphotransferase (EC 2.7.1.11), encoded by MGYG000316505_1_11582_12709.
- ATP + D-Tagatose 6-phosphate → H+ + ADP + D-Tagatose 1,6-biphosphate in the cytosol. ATP:D-tagatose-6-phosphate 1-phosphotransferase (EC 2.7.1.11), encoded by MGYG000316505_1_11582_12709.
- 3-Phospho-D-erythronate ⇌ H2O + Phosphoenol-4-deoxy-3-tetrulosonate in the cytosol. 3-Phospho-D-erythronate hydro-lyase (EC 4.2.1.11), encoded by MGYG000316505_13_4243_5502.
- ATP + 6-O-phosphonato-beta-D-fructofuranose → H+ + ADP + 1,6-di-O-phosphonato-beta-D-fructofuranose in the cytosol. ATP:D-fructose-6-phosphate 1-phosphotransferase (EC 2.7.1.11), encoded by MGYG000316505_1_11582_12709.

Genes: MGYG000316505_17_28146_26782, MGYG000316505_13_4243_5502, MGYG000316505_1_11582_12709, MGYG000316505_24_22773_22033, MGYG000316505_24_25104_24112, MGYG000316505_4_69305_70234, MGYG000316505_24_23982_22801, MGYG000316505_24_21898_20390